A KEGG organism pathway
Organism: Mycoplasma capricolum subsp. capripneumoniae ILRI181 (Prokaryotes > Bacteria > Mycoplasmatota > Mycoplasma)
Projected from a reference pathway through KEGG orthologs, so not all of it need apply to this organism.

Reactions
Enzyme N6-(dihydrolipoyl)lysine => Enzyme N6-(lipoyl)lysine. Enzyme N6-(dihydrolipoyl)lysine + NAD+ <=> Enzyme N6-(lipoyl)lysine + NADH + H+ (R07618, EC 1.8.1.4). Catalysed by dihydrolipoyl dehydrogenase: lpd (MCCPILRI181_00515), pdhD (MCCPILRI181_00282).

Name of this pathway: Valine, leucine and isoleucine degradation - Mycoplasma capricolum subsp. capripneumoniae ILRI181
KEGG pathway mcar00280
Class: Metabolism > Amino acid metabolism
